KBase model GCF_000724605.1: Valine, leucine and isoleucine degradation
Organism: Actinotignum schaalii
9 reactions and 3 genes.
The model file names no subsystems; reactions are grouped by the subsystem or pathway that their identifiers have in BiGG, VMH, KEGG or MetaCyc, so a group may be only a fragment of its pathway.

1. 2-methylpropanoyl-CoA:enzyme N6-(dihydrolipoyl)lysine S-(2-methylpropanoyl)transferase (rxn01925_c0), EC 2.3.1.168
   Dihydrolipoamide + Isobutyryl-CoA <=> CoA + S-(2-Methylpropionyl)-dihydrolipoamide  (cytosol)
   Genes: sucB [FB03_RS01295]

2. L-Isoleucine:2-oxoglutarate aminotransferase (rxn01575_c0), EC 2.6.1.42
   2-Oxoglutarate + L-Isoleucine <=> L-Glutamate + 3MOP  (cytosol)
   Genes: FB03_RS08845

3. L-Valine:2-oxoglutarate aminotransferase (rxn00903_c0), EC 2.6.1.42, 2.6.1.6
   2-Oxoglutarate + L-Valine <=> L-Glutamate + 3-Methyl-2-oxobutanoate  (cytosol)
   Genes: FB03_RS08845

4. L-Leucine:2-oxoglutarate aminotransferase (rxn00806_c0), EC 2.6.1.42, 2.6.1.6, 2.6.1.67
   2-Oxoglutarate + L-Leucine <=> L-Glutamate + 4MOP  (cytosol)
   Genes: FB03_RS08845

5. 3-methylbutanoyl-CoA:enzyme N6-(dihydrolipoyl)lysine S-(3-methylbutanoyl)transferase (rxn06586_c0), EC 2.3.1.168
   Dihydrolipoamide + Isovaleryl-CoA <=> CoA + S-(3-Methylbutanoyl)-dihydrolipoamide-E  (cytosol)
   Genes: sucB [FB03_RS01295]

6. acetyl-CoA:propanoyl-CoA 2-C-acetyltransferase (rxn00676_c0), EC 2.3.1.16, 2.3.1.9
   Acetyl-CoA + Propionyl-CoA <=> CoA + 2-Methylacetoacetyl-CoA  (cytosol)
   Genes: FB03_RS08835

7. (S)-2-methylbutanoyl-CoA:enzyme N6-(dihydrolipoyl)lysine S-(2-methylbutanoyl)transferase (rxn06335_c0), EC 2.3.1.168
   Dihydrolipoamide + 2-Methylbutyryl-CoA <=> CoA + S-(2-Methylbutanoyl)-dihydrolipoamide-E  (cytosol)
   Genes: sucB [FB03_RS01295]

8. (S)-3-Hydroxy-3-methylglutaryl-CoA hydro-lyase (trans-3-methylglutaconyl-CoA-forming) (rxn01504_c0), EC 4.2.1.18
   HMG-CoA => H2O + 3-Methylglutaconyl-CoA  (cytosol)

9. 3-Methylcrotonoyl-CoA:carbon-dioxide ligase (ADP-forming) (rxn02889_c0), EC 6.4.1.4
   ADP + Phosphate + H+ + 3-Methylglutaconyl-CoA => ATP + H2CO3 + Dimethylacryloyl-CoA  (cytosol)